Exchange and demand reactions in an organism or community that the file does not name
Subsystem of AedesFastafaa_SEED_model (natJimenez/eukaryo_methods), a genome-scale metabolic model of an organism or community that the file does not name. It holds 18 reactions.

Boundary reactions, mitochondria_0, both ways: S-Adenosyl-4-methylthio-2-oxobutanoate.
Boundary reactions, extracellular_0, both ways: K+; Sulfate; H2O; CO2; O2; Urea; H+; Cl-; Nitrite; Nitrate; Phosphate; Sucrose; NH3; CO; hn.
Boundary reactions, cytosol_0, both ways: S-Adenosyl-4-methylthio-2-oxobutanoate; Biomass.